Porphyrin metabolism - Escherichia coli B C3029
KEGG pathway ecob00860
Organism: Escherichia coli B C3029 (Prokaryotes > Bacteria > Enterobacteria > Escherichia)
Derived from the reference map by orthology, which does not show that the pathway is active here.
Class: Metabolism > Metabolism of cofactors and vitamins

Porphyrins are a group of chemical compounds with the backbone ring structure consisting of four linked pyrrole units. Metal complexes of porphyrins, as well as those of corrinoids with the one-carbon shorter ring structure, play important biological roles. They include iron-containing heme, magnesium-containing chlorophyll, nickel-containing coenzyme F430 and cobalt-containing cobamide (such as vitamin B12 coenzyme) as shown in this map.

Heme biosynthesis, plants and bacteria, glutamate => heme (module M00121, complete in this genome)
(1) L-Glutamate => L-Glutamyl-tRNA(Glu). tRNA(Glu) + L-Glutamate + ATP <=> L-Glutamyl-tRNA(Glu) + Diphosphate + AMP (R05578, EC 6.1.1.17). Catalysed by glutamyl-tRNA synthetase: gltX (C3029_16115).
(2) L-Glutamyl-tRNA(Glu) => (S)-4-Amino-5-oxopentanoate. L-Glutamyl-tRNA(Glu) + NADPH + H+ <=> (S)-4-Amino-5-oxopentanoate + tRNA(Glu) + NADP+ (R04109, EC 1.2.1.70). Catalysed by glutamyl-tRNA reductase: hemA (C3029_10440).
(3) (S)-4-Amino-5-oxopentanoate => 5-Aminolevulinate. 5-Aminolevulinate <=> (S)-4-Amino-5-oxopentanoate (R02272, EC 5.4.3.8). Catalysed by glutamate-1-semialdehyde 2,1-aminomutase: C3029_04545.
(4) 5-Aminolevulinate => Porphobilinogen. 2 5-Aminolevulinate <=> Porphobilinogen + 2 H2O (R00036, EC 4.2.1.24). Catalysed by porphobilinogen synthase: C3029_05425.
(5) Porphobilinogen => Hydroxymethylbilane. 4 Porphobilinogen + H2O <=> Hydroxymethylbilane + 4 Ammonia (R00084, EC 2.5.1.61). Catalysed by hydroxymethylbilane synthase: hemC (C3029_00530).
(6) Hydroxymethylbilane => Uroporphyrinogen III. Hydroxymethylbilane <=> Uroporphyrinogen III + H2O (R03165, EC 4.2.1.75). Catalysed by uroporphyrinogen-III synthase: hemD (C3029_00525).
(7) Uroporphyrinogen III => Coproporphyrinogen III. Uroporphyrinogen III <=> Coproporphyrinogen III + 4 CO2 (R03197, EC 4.1.1.37). Catalysed by uroporphyrinogen decarboxylase: hemE (C3029_01620).
(8) Coproporphyrinogen III => Protoporphyrinogen IX. Coproporphyrinogen III + Oxygen <=> Protoporphyrinogen IX + 2 CO2 + 2 H2O (R03220, EC 1.3.3.3). Catalysed by coproporphyrinogen III oxidase: C3029_16285. Alternatively: Coproporphyrinogen III + 2 S-Adenosyl-L-methionine <=> Protoporphyrinogen IX + 2 CO2 + 2 L-Methionine + 2 5'-Deoxyadenosine (R06895, EC 1.3.98.3). Catalysed by oxygen-independent coproporphyrinogen III oxidase: C3029_00925.
(9) Protoporphyrinogen IX => Protoporphyrin. Protoporphyrinogen IX + 3 Quinone <=> Protoporphyrin + 3 Hydroquinone (R09489, EC 1.3.5.3). Catalysed by menaquinone-dependent protoporphyrinogen oxidase: hemG (C3029_00840).
(10) Protoporphyrin => Heme. Protoporphyrin + Fe2+ <=> Heme + 2 H+ (R00310, EC 4.98.1.1). Catalysed by protoporphyrin/coproporphyrin ferrochelatase: C3029_05985.

Siroheme biosynthesis, glutamyl-tRNA => siroheme (module M00846, complete in this genome)
(1) L-Glutamyl-tRNA(Glu) => (S)-4-Amino-5-oxopentanoate. Reaction R04109 (hemA), as in step 2 of module M00121.
(2) (S)-4-Amino-5-oxopentanoate => 5-Aminolevulinate. Reaction R02272 (C3029_04545), as in step 3 of module M00121.
(3) 5-Aminolevulinate => Porphobilinogen. Reaction R00036 (C3029_05425), as in step 4 of module M00121.
(4) Porphobilinogen => Hydroxymethylbilane. Reaction R00084 (hemC), as in step 5 of module M00121.
(5) Hydroxymethylbilane => Uroporphyrinogen III. Reaction R03165 (hemD), as in step 6 of module M00121.
(6) Uroporphyrinogen III => Precorrin 2. 2 S-Adenosyl-L-methionine + Uroporphyrinogen III <=> 2 S-Adenosyl-L-homocysteine + Precorrin 2 (R03194, EC 2.1.1.107). Catalysed by uroporphyrin-III C-methyltransferase / precorrin-2 dehydrogenase / sirohydrochlorin ferrochelatase: cysG (C3029_20850); uroporphyrin-III C-methyltransferase: C3029_00520.
(7) Precorrin 2 => Sirohydrochlorin. Precorrin 2 + NAD+ <=> Sirohydrochlorin + NADH + H+ (R03947, EC 1.3.1.76). Catalysed by uroporphyrin-III C-methyltransferase / precorrin-2 dehydrogenase / sirohydrochlorin ferrochelatase: cysG.
(8) Sirohydrochlorin => Siroheme. Siroheme + 2 H+ <=> Fe2+ + Sirohydrochlorin (R02864, EC 4.99.1.4). Catalysed by uroporphyrin-III C-methyltransferase / precorrin-2 dehydrogenase / sirohydrochlorin ferrochelatase: cysG.

Cobalamin biosynthesis, cobyrinate a,c-diamide => cobalamin (module M00122, partly present)
(1) Cob(II)yrinate a,c diamide => Adenosyl cobyrinate a,c diamide. 2 ATP + 2 Cob(II)yrinate a,c diamide + [Reduced NADPH---hemoprotein reductase] <=> 2 Triphosphate + 2 Adenosyl cobyrinate a,c diamide + [Oxidized NADPH---hemoprotein reductase] (R12184, EC 2.5.1.17). Catalysed by cob(I)alamin adenosyltransferase: C3029_10760.
(2) Adenosyl cobyrinate a,c diamide => Adenosyl cobyrinate hexaamide. Reaction R05225. No gene is listed for this step.
(3) Adenosyl cobyrinate hexaamide => Adenosyl cobinamide. Reaction R07302. No gene is listed for this step.
(4) Adenosyl cobinamide => Adenosyl cobinamide phosphate. Adenosyl cobinamide + ATP <=> Adenosyl cobinamide phosphate + ADP (R05221, EC 2.7.1.156). Catalysed by adenosylcobinamide kinase / adenosylcobinamide-phosphate guanylyltransferase: cobU (C3029_14160). Alternatively: Adenosyl cobinamide + GTP <=> Adenosyl cobinamide phosphate + GDP (R06558, EC 2.7.1.156). Catalysed by adenosylcobinamide kinase / adenosylcobinamide-phosphate guanylyltransferase: cobU.
(5) Adenosyl cobinamide phosphate => Adenosine-GDP-cobinamide. Adenosyl cobinamide phosphate + GTP <=> Adenosine-GDP-cobinamide + Diphosphate (R05222, EC 2.7.7.62). Catalysed by adenosylcobinamide kinase / adenosylcobinamide-phosphate guanylyltransferase: cobU.
(6) New starting compound: Dimethylbenzimidazole => N1-(5-Phospho-alpha-D-ribosyl)-5,6-dimethylbenzimidazole. Nicotinate D-ribonucleotide + Dimethylbenzimidazole <=> Nicotinate + N1-(5-Phospho-alpha-D-ribosyl)-5,6-dimethylbenzimidazole + H+ (R04148, EC 2.4.2.21). Catalysed by nicotinate-nucleotide--dimethylbenzimidazole phosphoribosyltransferase: cobT (C3029_14150).
(7) N1-(5-Phospho-alpha-D-ribosyl)-5,6-dimethylbenzimidazole => alpha-Ribazole. N1-(5-Phospho-alpha-D-ribosyl)-5,6-dimethylbenzimidazole + H2O <=> alpha-Ribazole + Orthophosphate (R04594, EC 3.1.3.73). Catalysed by alpha-ribazole phosphatase: C3029_06815.
(8) Adenosine-GDP-cobinamide + alpha-Ribazole => Cobamide coenzyme. Cobamide coenzyme + GMP <=> Adenosine-GDP-cobinamide + alpha-Ribazole (R05223, EC 2.7.8.26). Catalysed by adenosylcobinamide-GDP ribazoletransferase: cobS (C3029_14155).

Further reactions
* Coproporphyrin III => Fe-coproporphyrin III. Fe-coproporphyrin III + 2 H+ <=> Coproporphyrin III + Fe2+ (R11329, EC 4.99.1.9). Catalysed by protoporphyrin/coproporphyrin ferrochelatase: C3029_05985.
* Cob(I)yrinate a,c diamide => Adenosyl cobyrinate a,c diamide. Cob(I)yrinate a,c diamide + ATP <=> Adenosyl cobyrinate a,c diamide + Triphosphate (R05220, EC 2.5.1.17). Catalysed by cob(I)alamin adenosyltransferase: C3029_10760.
* Uroporphyrinogen I => Coproporphyrinogen I. Uroporphyrinogen I <=> Coproporphyrinogen I + 4 CO2 (R04972, EC 4.1.1.37). Catalysed by uroporphyrinogen decarboxylase: hemE.
* Fe2+ => Fe3+. Oxygen + 4 Fe2+ + 4 H+ <=> 4 Fe3+ + 2 H2O (R00078, EC 1.16.3.1). Catalysed by bacterioferritin: C3029_20680.
* Bilirubin beta-diglucuronide => D-Urobilinogen. Bilirubin beta-diglucuronide + 2 H2O + 3 Reduced acceptor <=> D-Urobilinogen + 2 D-Glucuronate + 3 Acceptor (R04979, EC 3.2.1.31). Catalysed by beta-glucuronidase: C3029_12435.
* Heme => Heme O. Heme + H2O + trans,trans-Farnesyl diphosphate <=> Heme O + Diphosphate (R07411, EC 2.5.1.141). Catalysed by heme o synthase: C3029_05735.
* Cob(I)alamin => Cobamide coenzyme. ATP + Cob(I)alamin <=> Triphosphate + Cobamide coenzyme (R01492, EC 2.5.1.154, 2.5.1.17). Catalysed by ethanolamine utilization cobalamin adenosyltransferase: C3029_16355; cob(I)alamin adenosyltransferase: C3029_10760.
* Cobinamide => Adenosyl cobinamide. ATP + Cobinamide <=> Triphosphate + Adenosyl cobinamide (R07268, EC 2.5.1.17). Catalysed by cob(I)alamin adenosyltransferase: C3029_10760.

Compounds on the reference map, across all species
L-Glutamate; Heme; Glycine; L-Threonine; Cobamide coenzyme; 5-Aminolevulinate; Bilirubin; Biliverdin; Cytochrome c; Cob(II)alamin; Siroheme; Cob(I)alamin; Porphobilinogen; Aquacob(III)alamin; Hydroxymethylbilane; Uroporphyrinogen III; Protoporphyrinogen IX; Hemoglobin; Chlorophyllide; Protoporphyrin; Precorrin 2; Uroporphyrin III; 4,5-Dioxopentanoate; Cyanocobalamin; Protochlorophyllide; L-Glutamyl-tRNA(Glu); Transferrin[Fe(II)]2; Dimethylbenzimidazole; Transferrin[Fe(III)]2; (R)-1-Aminopropan-2-ol; Coproporphyrinogen III; Aminoimidazole ribotide; Magnesium protoporphyrin; (S)-4-Amino-5-oxopentanoate; D-1-Aminopropan-2-ol O-phosphate; Magnesium protoporphyrin monomethyl ester; N1-(5-Phospho-alpha-D-ribosyl)-5,6-dimethylbenzimidazole; Chlorophyll a; Chlorophyll b; Uroporphyrinogen I; Uroporphyrin I; Coproporphyrinogen I; Coproporphyrin I; Coproporphyrin III; Precorrin 3A; Cobyrinate; Cobinamide; alpha-Ribazole; Coenzyme F430; Sirohydrochlorin; Apoferritin; Apotransferrin; Oxyhemoglobin; Myoglobin; Cytochrome a; Catalase; Peroxidase; (3Z)-Phycocyanobilin; Bilirubin beta-diglucuronide; L-Urobilinogen; I-Urobilinogen; D-Urobilinogen; L-Urobilin; Urobilin; D-Urobilin; Pheophytin a; Bacteriopheophytin; (3Z)-Phycoerythrobilin; (3Z)-Phytochromobilin; Precorrin 6Y; Precorrin 6X; Hydrogenobyrinate; Precorrin 3B; Precorrin 4; Precorrin 8X; Precorrin 5; Hydrogenobyrinate a,c diamide; Cob(II)yrinate a,c diamide; Cob(I)yrinate a,c diamide; Adenosyl cobyrinate a,c diamide; Adenosyl cobyrinate hexaamide; Adenosyl cobinamide; Adenosyl cobinamide phosphate; Adenosine-GDP-cobinamide; Bacteriochlorophyll a; Bacteriochlorophyll b; Cobalt-sirohydrochlorin; Cobalt-precorrin 4; Cobalt-precorrin 6; Cobalt-dihydro-precorrin 6; Cobalt-precorrin 8; 15,16-Dihydrobiliverdin; 13(1)-Hydroxy-magnesium-protoporphyrin IX 13-monomethyl ester; 13(1)-Oxo-magnesium-protoporphyrin IX 13-monomethyl ester; Divinylprotochlorophyllide; Divinyl chlorophyllide a; Divinylchlorophyll a; Zn-Bacteriochlorophyll a; L-Threonine O-3-phosphate; Fe2+; Fe3+; Heme A; Heme O; Cobalt-precorrin 5A; Cobalt-precorrin 5B; Cobalt-precorrin 7; 7(1)-Hydroxychlorophyllide a; Chlorophyllide b; Cobalt-factor III; Pheophorbide a; Red chlorophyll catabolite; Pyropheophorbide a; Primary fluorescent chlorophyll catabolite; 7(1)-Hydroxychlorophyll a; 3-Vinylbacteriochlorophyllide a; 3-Hydroxyethylbacteriochlorophyllide a; 3-Hydroxyethylchlorophyllide a; Bacteriochlorophyllide a; Bacteriochlorophyllide b; 8-Ethyl-12-methyl-3-vinylbacteriochlorophyllide d; Bacteriochlorophyllide d; Bacteriochlorophyllide c; Bacteriochlorophyll d; Bacteriochlorophyll c; Ferritin; 5-Oxo-delta-bilirubin; Geranylgeranyl bacteriochlorophyllide a; Fe-coproporphyrin III; 8,12-Diethyl-3-vinylbacteriochlorophyllide d; 12-Ethyl-8-propyl-3-vinylbacteriochlorophyllide d; 12-Ethyl-8-isobutyl-3-vinylbacteriochlorophyllide d; 8-Ethyl-12-methylbacteriochlorophyllide d; 8,12-Diethylbacteriochlorophyllide d; 12-Ethyl-8-propylbacteriochlorophyllide d; 12-Ethyl-8-isobutylbacteriochlorophyllide d; Geranylgeranyl bacteriochlorophyllide b; Nickel-sirohydrochlorin; Nickel-sirohydrochlorin a,c-diamide; 15,17(3)-Seco-F430-17(3)-acid; Bacteriochlorophyllide e; Biliverdin-IX-delta; Biliverdin-IX-beta; 5-Hydroxybenzimidazole; 12,18-Didecarboxysiroheme; Dihydro-heme d1; Heme d1; 5-Methoxybenzimidazole; 5-Methoxy-6-methylbenzimidazole

Modules complete in this genome
* Heme biosynthesis, plants and bacteria, glutamate => heme (M00121)
* Siroheme biosynthesis, glutamyl-tRNA => siroheme (M00846)

Related pathways
* Purine metabolism; Alanine, aspartate and glutamate metabolism; Glycine, serine and threonine metabolism; Riboflavin metabolism
